One subsystem of Path2Models BMID000000142401, a genome-scale metabolic model of Staphylococcus pseudintermedius (strain ED99): 39 reactions and 41 genes.
The model assigns no subsystems; reactions are grouped by the KEGG pathway of their KEGG reaction, so a group may be only a fragment of its pathway. Arrows are two-way because the pipeline did not curate directions.

- D-fructofuranose 1,6-bisphosphate(4-) <=> D-glyceraldehyde 3-phosphate + glycerone phosphate in the intracellular. D-fructose-1,6-bisphosphate D-glyceraldehyde-3-phosphate-lyase (glycerone-phosphate-forming) (EC 4.1.2.13), encoded by SPSE_0210 or SPSE_0700.
- H(+) + NADH(2-) + 3-phosphonato-D-glyceroyl phosphate(4-) <=> D-glyceraldehyde 3-phosphate + NAD(+) + phosphate in the intracellular. D-glyceraldehyde-3-phosphate:NAD+ oxidoreductase (phosphorylating) (EC 1.2.1.12, 1.2.1.13, 1.2.1.59), encoded by SPSE_1113 or SPSE_1961.
- glycerone phosphate <=> D-glyceraldehyde 3-phosphate in the intracellular. D-glyceraldehyde-3-phosphate aldose-ketose-isomerase (EC 5.3.1.1), encoded by SPSE_1959.
- H(+) + 3-phosphonato-D-glyceroyl phosphate(4-) + NADPH <=> NADP(+) + D-glyceraldehyde 3-phosphate + phosphate in the intracellular. D-glyceraldehyde-3-phosphate:NADP+ oxidoreductase (phosphorylating) (EC 1.2.1.13, 1.2.1.59), encoded by SPSE_1113 or SPSE_1961.
- H(+) + NADH(2-) + pyruvate <=> (S)-lactate + NAD(+) in the intracellular. (S)-Lactate:NAD+ oxidoreductase (EC 1.1.1.27), encoded by SPSE_0423 or SPSE_1030.
- H(+) + NADH(2-) + Enzyme N6-(lipoyl)lysine <=> dihydrolipoylprotein + NAD(+) in the intracellular. enzyme N6-(dihydrolipoyl)lysine:NAD+ oxidoreductase (EC 1.8.1.4), encoded by SPSE_1282 or SPSE_1695 or SPSE_1372 or SPSE_1373 or SPSE_1484 or SPSE_1485 or SPSE_1283 or SPSE_1284 or SPSE_1285 or SPSE_1696 or SPSE_1697 or SPSE_1698.
- dihydrolipoylprotein + acetyl-CoA(4-) <=> CoA + [Dihydrolipoyllysine-residue acetyltransferase] S-acetyldihydrolipoyllysine in the intracellular. acetyl-CoA:enzyme N6-(dihydrolipoyl)lysine S-acetyltransferase (EC 2.3.1.12), encoded by SPSE_1696 or SPSE_1282 or SPSE_1695 or SPSE_1697 or SPSE_1698.
- H(+) + [Dihydrolipoyllysine-residue acetyltransferase] S-acetyldihydrolipoyllysine + Thiamine diphosphate <=> 2-Hydroxyethyl-ThPP + Enzyme N6-(lipoyl)lysine in the intracellular. R03270 (EC 1.2.4.1), encoded by SPSE_1697 or SPSE_1698 or SPSE_1282 or SPSE_1695 or SPSE_1696.
- H(+) + H(+) + pyruvate + Thiamine diphosphate <=> CO(2) + 2-Hydroxyethyl-ThPP in the intracellular. pyruvate:thiamin diphosphate acetaldehydetransferase (decarboxylating) (EC 1.2.4.1, 2.2.1.6, 4.1.1.1), encoded by SPSE_1697 or SPSE_1698 or SPSE_0774 or SPSE_0775 or SPSE_1282 or SPSE_1695 or SPSE_1696.
- CO(2) + ADP + phosphoenolpyruvate <=> ATP + oxaloacetate in the intracellular. ATP:oxaloacetate carboxy-lyase (transphosphorylating;phosphoenolpyruvate-forming) (EC 4.1.1.49), encoded by SPSE_1006.
- H(+) + oxaloacetate + GTP <=> CO(2) + GDP(2-) + phosphoenolpyruvate in the intracellular. GTP:oxaloacetate carboxy-lyase (adding GTP;phosphoenolpyruvate-forming) (EC 4.1.1.32), encoded by SPSE_1006.
- H(+) + CO(2) + reduced ferredoxin + acetyl-CoA(4-) <=> CoA + oxidized ferredoxin + pyruvate in the intracellular. pyruvate:ferredoxin 2-oxidoreductase (CoA-acetylating) (EC 1.2.7.-, 1.2.7.1), encoded by SPSE_0362 or SPSE_1282 or SPSE_1695 or SPSE_1696 or SPSE_1697 or SPSE_1698.
- pyruvate + ATP <=> H(+) + ADP + phosphoenolpyruvate in the intracellular. ATP:pyruvate 2-O-phosphotransferase (EC 2.7.1.40), encoded by SPSE_1104 or SPSE_1326.
- H2O + phosphoenolpyruvate <=> 2-phospho-D-glycerate in the intracellular. 2-phospho-D-glycerate hydro-lyase (phosphoenolpyruvate-forming) (EC 4.2.1.11), encoded by SPSE_1957.
- 3-phospho-D-glycerate <=> 2-phospho-D-glycerate in the intracellular. 2-Phospho-D-glycerate 2,3-phosphomutase (EC 5.4.2.1, 5.4.2.4), encoded by SPSE_0992 or SPSE_1958 or SPSE_2199.
- H(+) + CO(2) + phosphoenolpyruvate + IDP <=> ITP(3-) + oxaloacetate in the intracellular. ITP:oxaloacetate carboxy-lyase (adding ITP; phosphoenolpyruvate-forming) (EC 4.1.1.32, 4.1.1.49), encoded by SPSE_1006.
- H(+) + D-fructofuranose 1,6-bisphosphate(4-) + ADP <=> ATP + beta-D-fructofuranose 6-phosphate(2-) in the intracellular. ATP:D-fructose-6-phosphate 1-phosphotransferase (EC 2.7.1.11), encoded by SPSE_1103 or SPSE_0353.
- H2O + D-fructofuranose 1,6-bisphosphate(4-) <=> beta-D-fructofuranose 6-phosphate(2-) + phosphate in the intracellular. D-Fructose-1,6-bisphosphate 1-phosphohydrolase (EC 3.1.3.11), encoded by SPSE_0353 or SPSE_1103.
- beta-D-fructofuranose 6-phosphate(2-) <=> alpha-D-glucose 6-phosphate(2-) in the intracellular. alpha-D-Glucose 6-phosphate ketol-isomerase (EC 5.3.1.9), encoded by SPSE_1873.
- 2 H(+) + alpha-D-glucose 6-phosphate(2-) + Protein histidine <=> D-glucopyranose + Protein N(pi)-phospho-L-histidine in the intracellular. Protein-N(pai)-phosphohistidine:sugar N(pai)-phosphotransferase (EC 2.7.1.69), encoded by SPSE_1364 or SPSE_2216.
- 2 H(+) + arbutin 6-phosphate + Protein histidine <=> hydroquinone O-beta-D-glucopyranoside + Protein N(pi)-phospho-L-histidine in the intracellular. Protein-N(pai)-phosphohistidine:sugar N(pai)-phosphotransferase (EC 2.7.1.69), encoded by SPSE_1364 or SPSE_2377.
- 2 H(+) + salicin-6-phosphate + Protein histidine <=> salicin + Protein N(pi)-phospho-L-histidine in the intracellular. Protein-N(pai)-phosphohistidine:sugar N(pai)-phosphotransferase (EC 2.7.1.69), encoded by SPSE_1364.
- alpha-D-glucose 6-phosphate(2-) <=> alpha-D-glucose 1-phosphate(2-) in the intracellular. alpha-D-Glucose 1-phosphate 1,6-phosphomutase (EC 5.4.2.10, 5.4.2.2, 5.4.2.5, 5.4.2.6, 5.4.2.8), encoded by SPSE_1757.
- alpha-D-glucose 6-phosphate(2-) <=> beta-D-glucose 6-phosphate(2-) in the intracellular. alpha-D-Glucose 6-phosphate ketol-isomerase (EC 5.1.3.15, 5.3.1.9), encoded by SPSE_1873.
- beta-D-fructofuranose 6-phosphate(2-) <=> beta-D-glucose 6-phosphate(2-) in the intracellular. D-glucose-6-phosphate aldose-ketose-isomerase (EC 5.3.1.9), encoded by SPSE_1873.
- H(+) + beta-D-glucose 6-phosphate(2-) + ADP <=> beta-D-glucose + ATP in the intracellular. ATP:beta-D-glucose 6-phosphotransferase (EC 2.7.1.1, 2.7.1.2), encoded by SPSE_1250.
- beta-D-glucose <=> alpha-D-glucose in the intracellular. D-glucose 1-epimerase (EC 5.1.3.3), encoded by SPSE_0480.
- H(+) + alpha-D-glucose 6-phosphate(2-) + ADP <=> ATP + alpha-D-glucose in the intracellular. ATP:alpha-D-glucose 6-phosphotransferase (EC 2.7.1.1, 2.7.1.2), encoded by SPSE_1250.
- H2O + alpha-D-glucose 6-phosphate(2-) <=> phosphate + alpha-D-glucose in the intracellular. alpha-D-Glucose 6-phosphate phosphohydrolase (EC 3.1.3.9), encoded by SPSE_1250.
- an oligophosphate + alpha-D-glucose <=> an oligophosphate + alpha-D-glucose 6-phosphate(2-) in the intracellular. Polyphosphate:D-glucose 6-phosphotransferase (EC 2.7.1.63), encoded by SPSE_1250.
- beta-D-glucose + an oligophosphate <=> an oligophosphate + beta-D-glucose 6-phosphate(2-) in the intracellular. Polyphosphate:D-glucose 6-phosphotransferase (EC 2.7.1.63), encoded by SPSE_1250.
- H2O + arbutin 6-phosphate <=> hydroquinone + beta-D-glucose 6-phosphate(2-) in the intracellular. Arbutin 6-phosphate glucohydrolase (EC 3.2.1.86), encoded by SPSE_0045.
- H2O + salicin-6-phosphate <=> salicyl alcohol + beta-D-glucose 6-phosphate(2-) in the intracellular. Salicin 6-phosphate glucohydrolase (EC 3.2.1.86), encoded by SPSE_0045.
- H(+) + AMP + beta-D-glucose 6-phosphate(2-) <=> beta-D-glucose + ADP in the intracellular. ADP:D-glucose 6-phosphotransferase (EC 2.7.1.147), encoded by SPSE_1250.
- H(+) + AMP + alpha-D-glucose 6-phosphate(2-) <=> ADP + alpha-D-glucose in the intracellular. ADP:D-glucose 6-phosphotransferase (EC 2.7.1.147), encoded by SPSE_1250.
- H(+) + AMP + D-fructofuranose 1,6-bisphosphate(4-) <=> ADP + beta-D-fructofuranose 6-phosphate(2-) in the intracellular. ADP:D-fructose-6-phosphate 1-phosphotransferase (EC 2.7.1.146), encoded by SPSE_0353 or SPSE_1103.
- 3-phosphonato-D-glyceroyl phosphate(4-) + ADP <=> 3-phospho-D-glycerate + ATP in the intracellular. ATP:3-phospho-D-glycerate 1-phosphotransferase (EC 2.7.2.3), encoded by SPSE_1960.
- diphosphate(3-) + AMP + acetyl-CoA(4-) <=> CoA + acetate + ATP in the intracellular. Acetate:CoA ligase (AMP-forming) (EC 6.2.1.1), encoded by SPSE_1060.
- CoA + acetate + ATP <=> acetyl-CoA(4-) + ADP + phosphate in the intracellular. Acetate:CoA ligase (ADP-forming) (EC 6.2.1.13), encoded by SPSE_1060.

Genes: SPSE_0210, SPSE_0700, SPSE_1697, SPSE_1698, SPSE_0774, SPSE_0775, SPSE_1282, SPSE_1695, SPSE_1696, SPSE_0423, SPSE_1030, SPSE_1104, SPSE_1326, SPSE_1957, SPSE_0992, SPSE_1958, SPSE_2199, SPSE_1113, SPSE_1961, SPSE_1959, SPSE_1103, SPSE_0353, SPSE_1364, SPSE_2216, SPSE_1873, SPSE_1757, SPSE_1250, SPSE_0480, SPSE_1372, SPSE_1373, SPSE_1484, SPSE_1485, SPSE_1283, SPSE_1284, SPSE_1285, SPSE_1960, SPSE_2377, SPSE_0045, SPSE_1006, SPSE_1060, SPSE_0362

Subsystem: Glycolysis / Gluconeogenesis